Nicotinate and nicotinamide metabolism in Methylophaga frappieri
Subsystem of KBase model GCF_000260965.1, a genome-scale metabolic model of Methylophaga frappieri. It holds 10 reactions and 7 genes.
The model file names no subsystems; reactions are grouped by the subsystem or pathway that their identifiers have in BiGG, VMH, KEGG or MetaCyc, so a group may be only a fragment of its pathway.

reaction | equation | compartment | EC | gene rule | PMID
rxn01670_c0: Nicotinamide ribonucleotide phosphohydrolase | H2O + Nicotinamide ribonucleotide → Phosphate + N-Ribosylnicotinamide | cytosol | 3.1.3.5 | Q7C_RS12795 | -
rxn00077_c0: ATP:NAD+ 2'-phosphotransferase | ATP + NAD ⇌ NADP + ADP + H+ | cytosol | 2.7.1.23 | Q7C_RS04895 | -
rxn00338_c0: L-aspartate:oxygen oxidoreductase | O2 + L-Aspartate → H2O2 + H+ + Iminoaspartate | cytosol | 1.4.3.16 | Q7C_RS02075 | -
rxn02988_c0: glycerone phosphate:iminosuccinate alkyltransferase (cyclizing) | Glycerone-phosphate + Iminoaspartate → 2 H2O + Phosphate + Quinolinate | cytosol | 2.5.1.72 | Q7C_RS10640 | -
rxn02402_c0: Nicotinate-nucleotide:pyrophosphate phosphoribosyltransferase (carboxylating) | H+ + PRPP + Quinolinate → CO2 + PPi + Nicotinate ribonucleotide | cytosol | 2.4.2.19 | Q7C_RS01350 | -
rxn02400_c0: Nicotinate D-ribonucleotide phosphohydrolase | H2O + Nicotinate ribonucleotide → Phosphate + Nicotinate D-ribonucleoside | cytosol | 3.1.3.5 | Q7C_RS12795 | -
rxn02155_c0: ATP:nicotinamide-nucleotide adenylyltransferase | ATP + Nicotinate ribonucleotide ⇌ PPi + Deamido-NAD | cytosol | 2.7.7.1, 2.7.7.18 | Q7C_RS02880 | -
rxn00190_c0: Deamido-NAD+:L-glutamine amido-ligase (AMP-forming) | H2O + ATP + L-Glutamine + Deamido-NAD → NAD + PPi + AMP + L-Glutamate + 2 H+ | cytosol | 6.3.5.1 | Q7C_RS02135 | -
rxn00138_c0: deamido-NAD+:ammonia ligase (AMP-forming) | ATP + NH3 + Deamido-NAD → NAD + PPi + AMP + 2 H+ | cytosol | 6.3.1.5, 6.3.5.1 | Q7C_RS02135 | -
rxn01265_c0: Nicotinate D-ribonucleotide:diphosphate phosphoribosyltransferase | PRPP + Niacin → PPi + Nicotinate ribonucleotide | cytosol | 2.4.2.11 | - | -

Genes: Q7C_RS10640, Q7C_RS12795, Q7C_RS02135, Q7C_RS01350, Q7C_RS02880, Q7C_RS04895, Q7C_RS02075